KBase model GCF_000284075.1: Glycerophospholipid metabolism
Organism: Rickettsia rhipicephali str. 3-7-female6-CWPP
45 reactions and 7 genes.
The model file names no subsystems; reactions are grouped by the subsystem or pathway that their identifiers have in BiGG, VMH, KEGG or MetaCyc, so a group may be only a fragment of its pathway.

1. 1-tetradecanoyl-sn-glycerol 3-phosphate O-acyltransferase (n-C14:0), EC 2.3.1.51
   H+ + Myristoyl-ACP + 1-tetradecanoyl-sn-glycerol 3-phosphate => ACP + 1,2-ditetradecanoyl-sn-glycerol 3-phosphate  (cytosol)
   Genes: MCC_RS04515

2. CDP-diacylglycerol synthetase (n-C14:0), EC 2.7.7.41
   CTP + 1,2-ditetradecanoyl-sn-glycerol 3-phosphate <=> PPi + H+ + CDP-1,2-ditetradecanoylglycerol  (cytosol)
   Genes: MCC_RS03610

3. Phosphatidylserine syntase (n-C14:0), EC 2.7.8.8
   L-Serine + CDP-1,2-ditetradecanoylglycerol => CMP + 2 H+ + phosphatidylserine ditetradecanoyl  (cytosol)
   Genes: MCC_RS02240

4. Phosphatidylserine decarboxylase (n-C14:0), EC 4.1.1.65
   2 H+ + phosphatidylserine ditetradecanoyl <=> CO2 + phosphatidylethanolamine ditetradecanoyl  (cytosol)
   Genes: MCC_RS02235

5. Phosphatidylglycerol synthase (n-C14:0), EC 2.7.8.5
   Glycerol-3-phosphate + CDP-1,2-ditetradecanoylglycerol <=> CMP + Phosphatidylglycerophosphate ditetradecanoyl  (cytosol)
   Genes: MCC_RS00880

6. phosphatidylglycerol phosphate phosphatase (n-C14:0), EC 3.1.3.27
   H2O + Phosphatidylglycerophosphate ditetradecanoyl => Phosphate + H+ + Phosphatidylglycerol ditetradecanoyl  (cytosol)
   Genes: MCC_RS06435

7. sn-Glycerol-3-phosphate:NADP+ 2-oxidoreductase, EC 1.1.1.94
   NADP + Glycerol-3-phosphate <=> NADPH + H+ + Glycerone-phosphate  (cytosol)
   Genes: MCC_RS03735
   KEGG R00844

8. sn-Glycerol-3-phosphate:NAD+ 2-oxidoreductase, EC 1.1.1.8, 1.1.1.94
   NAD + Glycerol-3-phosphate <=> NADH + H+ + Glycerone-phosphate  (cytosol)
   Genes: MCC_RS03735
   KEGG R00842

9. 1-tetradecanoyl-sn-glycerol 3-phosphate O-acyltransferase (n-C12:0), EC 2.3.1.51
   H+ + Dodecanoyl-ACP + 1-dodecanoyl-sn-glycerol 3-phosphate => ACP + 1,2-didodecanoyl-sn-glycerol 3-phosphate  (cytosol)
   Genes: MCC_RS04515

10. CDP-diacylglycerol synthetase (n-C12:0), EC 2.7.7.41
   CTP + 1,2-didodecanoyl-sn-glycerol 3-phosphate <=> PPi + H+ + CDP-1,2-didodecanoylglycerol  (cytosol)
   Genes: MCC_RS03610

11. Phosphatidylserine syntase (n-C12:0), EC 2.7.8.8
   L-Serine + CDP-1,2-didodecanoylglycerol => CMP + 2 H+ + phosphatidylserine didodecanoyl  (cytosol)
   Genes: MCC_RS02240

12. Phosphatidylserine decarboxylase (n-C12:0), EC 4.1.1.65
   2 H+ + phosphatidylserine didodecanoyl <=> CO2 + phosphatidylethanolamine didodecanoyl  (cytosol)
   Genes: MCC_RS02235

13. Phosphatidylglycerol synthase (n-C12:0), EC 2.7.8.5
   Glycerol-3-phosphate + CDP-1,2-didodecanoylglycerol <=> CMP + Phosphatidylglycerophosphate didodecanoyl  (cytosol)
   Genes: MCC_RS00880

14. phosphatidylglycerol phosphate phosphatase (n-C14:0), EC 3.1.3.27
   H2O + Phosphatidylglycerophosphate didodecanoyl => Phosphate + H+ + Phosphatidylglycerol didodecanoyl  (cytosol)
   Genes: MCC_RS06435

15. 1-hexadecanoyl-sn-glycerol 3-phosphate O-acyltransferase (n-C16:0), EC 2.3.1.51
   H+ + Palmitoyl-ACP + 1-hexadecanoyl-sn-glycerol 3-phosphate => ACP + 1,2-dihexadecanoyl-sn-glycerol 3-phosphate  (cytosol)
   Genes: MCC_RS04515

16. CDP-diacylglycerol synthetase (n-C16:0), EC 2.7.7.41
   CTP + 1,2-dihexadecanoyl-sn-glycerol 3-phosphate <=> PPi + H+ + CDP-1,2-dihexadecanoylglycerol  (cytosol)
   Genes: MCC_RS03610

17. Phosphatidylglycerol synthase (n-C16:0), EC 2.7.8.5
   Glycerol-3-phosphate + CDP-1,2-dihexadecanoylglycerol <=> CMP + Phosphatidylglycerophosphate dihexadecanoyl  (cytosol)
   Genes: MCC_RS00880

18. phosphatidylglycerol phosphate phosphatase (n-C16:0), EC 3.1.3.27
   H2O + Phosphatidylglycerophosphate dihexadecanoyl => Phosphate + H+ + Phosphatidylglycerol dihexadecanoyl  (cytosol)
   Genes: MCC_RS06435

19. Phosphatidylserine syntase (n-C16:0), EC 2.7.8.8
   L-Serine + CDP-1,2-dihexadecanoylglycerol => CMP + 2 H+ + phosphatidylserine dihexadecanoyl  (cytosol)
   Genes: MCC_RS02240

20. Phosphatidylserine decarboxylase (n-C16:0), EC 4.1.1.65
   2 H+ + phosphatidylserine dihexadecanoyl <=> CO2 + phosphatidylethanolamine dihexadecanoyl  (cytosol)
   Genes: MCC_RS02235

21. 1-tetradec-7-enoyl-sn-glycerol 3-phosphate O-acyltransferase (n-C14:1), EC 2.3.1.51
   H+ + Tetradecenoyl-ACP + 1-tetradec-7-enoyl-sn-glycerol 3-phosphate => ACP + 1,2-ditetradec-7-enoyl-sn-glycerol 3-phosphate  (cytosol)
   Genes: MCC_RS04515

22. CDP-diacylglycerol synthetase (n-C14:1), EC 2.7.7.41
   CTP + 1,2-ditetradec-7-enoyl-sn-glycerol 3-phosphate <=> PPi + H+ + CDP-1,2-ditetradec-7-enoylglycerol  (cytosol)
   Genes: MCC_RS03610

23. Phosphatidylglycerol synthase (n-C14:1), EC 2.7.8.5
   Glycerol-3-phosphate + CDP-1,2-ditetradec-7-enoylglycerol <=> CMP + Phosphatidylglycerophosphate ditetradec-7-enoyl  (cytosol)
   Genes: MCC_RS00880

24. phosphatidylglycerol phosphate phosphatase (n-C14:1), EC 3.1.3.27
   H2O + Phosphatidylglycerophosphate ditetradec-7-enoyl => Phosphate + H+ + Phosphatidylglycerol ditetradec-7-enoyl  (cytosol)
   Genes: MCC_RS06435

25. Phosphatidylserine syntase (n-C14:1), EC 2.7.8.8
   L-Serine + CDP-1,2-ditetradec-7-enoylglycerol => CMP + 2 H+ + phosphatidylserine ditetradec-7-enoyl  (cytosol)
   Genes: MCC_RS02240

26. Phosphatidylserine decarboxylase (n-C14:1), EC 4.1.1.65
   2 H+ + phosphatidylserine ditetradec-7-enoyl <=> CO2 + phosphatidylethanolamine ditetradec-7-enoyl  (cytosol)
   Genes: MCC_RS02235

27. 1-octadec-7-enoyl-sn-glycerol 3-phosphate O-acyltransferase (n-C18:1), EC 2.3.1.51
   H+ + Octadecenoyl-ACP + 1-octadec-11-enoyl-sn-glycerol 3-phosphate => ACP + 1,2-dioctadec-11-enoyl-sn-glycerol 3-phosphate  (cytosol)
   Genes: MCC_RS04515

28. CDP-diacylglycerol synthetase (n-C18:1), EC 2.7.7.41
   CTP + 1,2-dioctadec-11-enoyl-sn-glycerol 3-phosphate <=> PPi + H+ + CDP-1,2-dioctadec-11-enoylglycerol  (cytosol)
   Genes: MCC_RS03610

29. Phosphatidylglycerol synthase (n-C18:1), EC 2.7.8.5
   Glycerol-3-phosphate + CDP-1,2-dioctadec-11-enoylglycerol <=> CMP + Phosphatidylglycerophosphate dioctadec-11-enoyl  (cytosol)
   Genes: MCC_RS00880

30. phosphatidylglycerol phosphate phosphatase (n-C18:1), EC 3.1.3.27
   H2O + Phosphatidylglycerophosphate dioctadec-11-enoyl => Phosphate + H+ + Phosphatidylglycerol dioctadec-11-enoyl  (cytosol)
   Genes: MCC_RS06435

31. Phosphatidylserine syntase (n-C18:1), EC 2.7.8.8
   L-Serine + CDP-1,2-dioctadec-11-enoylglycerol => CMP + 2 H+ + phosphatidylserine dioctadec-11-enoyl  (cytosol)
   Genes: MCC_RS02240

32. Phosphatidylserine decarboxylase (n-C18:1), EC 4.1.1.65
   2 H+ + phosphatidylserine dioctadec-11-enoyl <=> CO2 + phosphatidylethanolamine dioctadec-11-enoyl  (cytosol)
   Genes: MCC_RS02235

33. 1-hexadec-7-enoyl-sn-glycerol 3-phosphate O-acyltransferase (n-C16:1), EC 2.3.1.51
   H+ + Hexadecenoyl-ACP + 1-hexadec-9-enoyl-sn-glycerol 3-phosphate => ACP + 1,2-dihexadec-9-enoyl-sn-glycerol 3-phosphate  (cytosol)
   Genes: MCC_RS04515

34. CDP-diacylglycerol synthetase (n-C16:1), EC 2.7.7.41
   CTP + 1,2-dihexadec-9-enoyl-sn-glycerol 3-phosphate <=> PPi + H+ + CDP-1,2-dihexadec-9-enoylglycerol  (cytosol)
   Genes: MCC_RS03610

35. Phosphatidylserine syntase (n-C16:1), EC 2.7.8.8
   L-Serine + CDP-1,2-dihexadec-9-enoylglycerol => CMP + 2 H+ + phosphatidylserine dihexadec-9-enoyl  (cytosol)
   Genes: MCC_RS02240

36. Phosphatidylserine decarboxylase (n-C16:1), EC 4.1.1.65
   2 H+ + phosphatidylserine dihexadec-9-enoyl <=> CO2 + phosphatidylethanolamine dihexadec-9enoyl  (cytosol)
   Genes: MCC_RS02235

37. Phosphatidylglycerol synthase (n-C16:1), EC 2.7.8.5
   Glycerol-3-phosphate + CDP-1,2-dihexadec-9-enoylglycerol <=> CMP + Phosphatidylglycerophosphate dihexadec-9-enoyl  (cytosol)
   Genes: MCC_RS00880

38. phosphatidylglycerol phosphate phosphatase (n-C16:1), EC 3.1.3.27
   H2O + Phosphatidylglycerophosphate dihexadec-9-enoyl => Phosphate + H+ + Phosphatidylglycerol dihexadec-9-enoyl  (cytosol)
   Genes: MCC_RS06435

39. glycerol-3-phosphate acyltransferase (C18:0), EC 2.3.1.15
   H+ + Glycerol-3-phosphate + Octadecanoyl-ACP => ACP + 1-octadecanoyl-sn-glycerol 3-phosphate  (cytosol)

40. 1-octadecanoyl-sn-glycerol 3-phosphate O-acyltransferase (n-C18:0), EC 2.3.1.51
   2 H+ + Octadecanoyl-ACP + 1-octadecanoyl-sn-glycerol 3-phosphate => ACP + 1,2-dioctadecanoyl-sn-glycerol 3-phosphate  (cytosol)
   Genes: MCC_RS04515

41. CDP-diacylglycerol synthetase (n-C18:0), EC 2.7.7.41
   CTP + 1,2-dioctadecanoyl-sn-glycerol 3-phosphate <=> PPi + H+ + CDP-1,2-dioctadecanoylglycerol  (cytosol)
   Genes: MCC_RS03610

42. Phosphatidylserine syntase (n-C18:0), EC 2.7.8.8
   L-Serine + CDP-1,2-dioctadecanoylglycerol => CMP + 2 H+ + phosphatidylserine dioctadecanoyl  (cytosol)
   Genes: MCC_RS02240

43. Phosphatidylserine decarboxylase (n-C18:0), EC 4.1.1.65
   2 H+ + phosphatidylserine dioctadecanoyl <=> CO2 + phosphatidylethanolamine dioctadecanoyl  (cytosol)
   Genes: MCC_RS02235

44. Phosphatidylglycerol synthase (n-C18:0), EC 2.7.8.5
   Glycerol-3-phosphate + CDP-1,2-dioctadecanoylglycerol <=> CMP + Phosphatidylglycerophosphate dioctadecanoyl  (cytosol)
   Genes: MCC_RS00880

45. phosphatidylglycerol phosphate phosphatase (n-C18:0), EC 3.1.3.27
   H2O + Phosphatidylglycerophosphate dioctadecanoyl => Phosphate + H+ + Phosphatidylglycerol dioctadecanoyl  (cytosol)
   Genes: MCC_RS06435

Genes: MCC_RS04515, MCC_RS03610, MCC_RS02240, MCC_RS02235, MCC_RS06435, MCC_RS03735, MCC_RS00880